Carbon metabolism - Cyclopterus lumpus (lumpfish)
KEGG pathway clum01200
Organism: Cyclopterus lumpus (lumpfish) (Eukaryotes > Animals > Fishes > other Teleostei)
Projected from a reference pathway through KEGG orthologs, so not all of it need apply to this organism.
Class: Pathway map

Carbon metabolism is the most basic aspect of life. This map presents an overall view of central carbon metabolism, where the number of carbons is shown for each compound denoted by a circle, excluding a cofactor (CoA, CoM, THF, or THMPT) that is replaced by an asterisk. The map contains carbon utilization pathways of glycolysis (map00010), pentose phosphate pathway (map00030), and citrate cycle (map00020), and six known carbon fixation pathways (map00710 and map00720) as well as some pathways of methane metabolism (map00680). The six carbon fixation pathways are: (1) reductive pentose phosphate cycle (Calvin cycle) in plants and cyanobacteria that perform oxygenic photosynthesis, (2) reductive citrate cycle in photosynthetic green sulfur bacteria and some chemolithoautotrophs, (3) 3-hydroxypropionate bi-cycle in photosynthetic green nonsulfur bacteria, two variants of 4-hydroxybutyrate pathways in Crenarchaeota called (4) hydroxypropionate-hydroxybutyrate cycle and (5) dicarboxylate-hydroxybutyrate cycle, and (6) reductive acetyl-CoA pathway in methanogenic bacteria.

Glycolysis (Embden-Meyerhof pathway), glucose => pyruvate (module M00001, complete in this genome):
1. alpha-D-Glucose => alpha-D-Glucose 6-phosphate. ATP + alpha-D-Glucose <=> ADP + alpha-D-Glucose 6-phosphate (R01786, EC 2.7.1.1, 2.7.1.2). Catalysed by hexokinase: 117732476, hk2 (117736067), 117743134, 117747706, 117747721; glucokinase: 117736413. Alternatively: alpha-D-Glucose + ADP <=> alpha-D-Glucose 6-phosphate + AMP (R09085, EC 2.7.1.147). Catalysed by ADP-dependent glucokinase: adpgk (117732066), adpgk2 (117749110).
2. alpha-D-Glucose 6-phosphate <=> D-Fructose 6-phosphate (R13199, EC 5.3.1.9). Catalysed by glucose-6-phosphate isomerase: gpib (117725607), gpia (117732545).
3. D-Fructose 6-phosphate => D-Fructose 1,6-bisphosphate. ATP + D-Fructose 6-phosphate <=> ADP + D-Fructose 1,6-bisphosphate (R00756, EC 2.7.1.11). Catalysed by 6-phosphofructokinase 1: pfkmb (117730758), pfkma (117733350), 117745993, pfkpa (117749316), pfkla (117750320).
4. D-Fructose 1,6-bisphosphate <=> Glycerone phosphate + D-Glyceraldehyde 3-phosphate (R01068, EC 4.1.2.13). Catalysed by fructose-bisphosphate aldolase, class I: 117734716, aldob (117737831), aldoca (117741303), aldocb (117742866), aldoab (117748402).
5. Glycerone phosphate <=> D-Glyceraldehyde 3-phosphate. D-Glyceraldehyde 3-phosphate <=> Glycerone phosphate (R01015, EC 5.3.1.1). Catalysed by triosephosphate isomerase (TIM): tpi1a (117738789), tpi1b (117745490).
6. D-Glyceraldehyde 3-phosphate <=> 3-Phospho-D-glyceroyl phosphate. D-Glyceraldehyde 3-phosphate + Orthophosphate + NAD+ <=> 3-Phospho-D-glyceroyl phosphate + NADH + H+ (R01061, EC 1.2.1.12). Catalysed by glyceraldehyde 3-phosphate dehydrogenase (phosphorylating): 117738814, gapdh (117745477).
7. 3-Phospho-D-glyceroyl phosphate <=> 3-Phospho-D-glycerate. ATP + 3-Phospho-D-glycerate <=> ADP + 3-Phospho-D-glyceroyl phosphate (R01512, EC 2.7.2.3). Catalysed by phosphoglycerate kinase: pgk1 (117743246).
8. 3-Phospho-D-glycerate <=> 2-Phospho-D-glycerate. 2-Phospho-D-glycerate <=> 3-Phospho-D-glycerate (R01518, EC 5.4.2.11). Catalysed by 2,3-bisphosphoglycerate-dependent phosphoglycerate mutase: pgam2 (117740599), pgam1b (117742508), 117743742.
9. 2-Phospho-D-glycerate <=> Phosphoenolpyruvate. 2-Phospho-D-glycerate <=> Phosphoenolpyruvate + H2O (R00658, EC 4.2.1.11). Catalysed by enolase 1/2/3: eno1b (117730334), eno1a (117733244), eno2 (117738764), 117745472, eno3 (117747684); enolase 4: eno4 (117744213).
10. Phosphoenolpyruvate => Pyruvate. ATP + Pyruvate <=> ADP + Phosphoenolpyruvate (R00200, EC 2.7.1.40). Catalysed by pyruvate kinase: 117732349, pklr (117745239), pkma (117748653).

Pentose phosphate pathway (Pentose phosphate cycle) (module M00004, complete in this genome):
1. beta-D-Glucose 6-phosphate => D-Glucono-1,5-lactone 6-phosphate. beta-D-Glucose 6-phosphate + NADP+ <=> D-Glucono-1,5-lactone 6-phosphate + NADPH + H+ (R02736, EC 1.1.1.363, 1.1.1.49). Catalysed by hexose-6-phosphate dehydrogenase: h6pd (117731298).
2. D-Glucono-1,5-lactone 6-phosphate => 6-Phospho-D-gluconate. D-Glucono-1,5-lactone 6-phosphate + H2O <=> 6-Phospho-D-gluconate (R02035, EC 3.1.1.31). Catalysed by 6-phosphogluconolactonase: pgls (117735131); hexose-6-phosphate dehydrogenase: h6pd.
3. 6-Phospho-D-gluconate => D-Ribulose 5-phosphate. 6-Phospho-D-gluconate + NADP+ <=> D-Ribulose 5-phosphate + CO2 + NADPH + H+ (R01528, EC 1.1.1.44). Catalysed by 6-phosphogluconate dehydrogenase: pgd (117733335). Alternatively: 6-Phospho-D-gluconate + NAD+ <=> D-Ribulose 5-phosphate + CO2 + NADH + H+ (R10221, EC 1.1.1.343). Catalysed by 6-phosphogluconate dehydrogenase: pgd.
4. D-Ribulose 5-phosphate <=> D-Xylulose 5-phosphate (R01529, EC 5.1.3.1). Catalysed by ribulose-phosphate 3-epimerase: rpe (117751004).
5. From the product of step 3: D-Ribulose 5-phosphate <=> D-Ribose 5-phosphate. D-Ribose 5-phosphate <=> D-Ribulose 5-phosphate (R01056, EC 5.3.1.6). Catalysed by ribose 5-phosphate isomerase A: rpia (117725390).
6. D-Ribose 5-phosphate + D-Xylulose 5-phosphate <=> Sedoheptulose 7-phosphate + D-Glyceraldehyde 3-phosphate. Sedoheptulose 7-phosphate + D-Glyceraldehyde 3-phosphate <=> D-Ribose 5-phosphate + D-Xylulose 5-phosphate (R01641, EC 2.2.1.1). Catalysed by transketolase: 117730855.
7. Sedoheptulose 7-phosphate + D-Glyceraldehyde 3-phosphate <=> D-Erythrose 4-phosphate + D-Fructose 6-phosphate (R08575, EC 2.2.1.2). Catalysed by transaldolase: taldo1 (117725312).
8. D-Erythrose 4-phosphate + D-Xylulose 5-phosphate <=> D-Fructose 6-phosphate + D-Glyceraldehyde 3-phosphate. D-Fructose 6-phosphate + D-Glyceraldehyde 3-phosphate <=> D-Erythrose 4-phosphate + D-Xylulose 5-phosphate (R01067, EC 2.2.1.1). Catalysed by transketolase: 117730855.
9. D-Fructose 6-phosphate <=> alpha-D-Glucose 6-phosphate. Reaction R13199 (gpib, gpia), as in step 2 of module M00001.
10. alpha-D-Glucose 6-phosphate <=> beta-D-Glucose 6-phosphate (R02739, EC 5.3.1.9). Catalysed by glucose-6-phosphate isomerase: gpib, gpia.

Citrate cycle, first carbon oxidation, oxaloacetate => 2-oxoglutarate (module M00010, complete in this genome):
1. Oxaloacetate + Acetyl-CoA <=> Citrate. Citrate + CoA <=> Acetyl-CoA + H2O + Oxaloacetate (R00351, EC 2.3.3.1). Catalysed by citrate synthase: cs (117733238).
2. Citrate => Isocitrate. Citrate <=> cis-Aconitate + H2O (R01325, EC 4.2.1.3). Catalysed by aconitate hydratase: 117734763, aco1 (117747433), aco2 (117748871). Then: Isocitrate <=> cis-Aconitate + H2O (R01900, EC 4.2.1.3). Catalysed by aconitate hydratase: 117734763, aco1, aco2. Alternatively: Citrate <=> Isocitrate (R01324, EC 4.2.1.3). Catalysed by aconitate hydratase: 117734763, aco1, aco2.
3. Isocitrate => 2-Oxoglutarate. Isocitrate + NADP+ <=> Oxalosuccinate + NADPH + H+ (R01899, EC 1.1.1.42). Catalysed by isocitrate dehydrogenase: idh2 (117732242), 117748624, idh1 (117750665). Then: Oxalosuccinate <=> 2-Oxoglutarate + CO2 (R00268, EC 1.1.1.42). Catalysed by isocitrate dehydrogenase: idh2, 117748624, idh1. Alternatively: Isocitrate + NADP+ <=> 2-Oxoglutarate + CO2 + NADPH + H+ (R00267, EC 1.1.1.42). Catalysed by isocitrate dehydrogenase: idh2, 117748624, idh1. Alternatively: Isocitrate + NAD+ <=> 2-Oxoglutarate + CO2 + NADH + H+ (R00709, EC 1.1.1.41). Catalysed by isocitrate dehydrogenase (NAD+): 117728048, idh3b (117730718), idh3a (117732212), 117733215, idh3g (117733339).

Glycine cleavage system (module M00621, complete in this genome):
1. Glycine + Lipoylprotein <=> [Protein]-S8-aminomethyldihydrolipoyllysine + CO2 (R03425, EC 1.4.4.2). Catalysed by glycine cleavage system P protein (glycine dehydrogenase): gldc (117736955).
2. [Protein]-S8-aminomethyldihydrolipoyllysine + Tetrahydrofolate <=> Dihydrolipoylprotein + 5,10-Methylenetetrahydrofolate + Ammonia (R04125, EC 2.1.2.10). Catalysed by glycine cleavage system T protein (aminomethyltransferase): amt (117733518).
3. Dihydrolipoylprotein => Lipoylprotein. Dihydrolipoylprotein + NAD+ <=> Lipoylprotein + NADH + H+ (R03815, EC 1.8.1.4). Catalysed by dihydrolipoyl dehydrogenase: dldh (117732613).
4. From the substrate of step 2: Glycine + Tetrahydrofolate => Ammonia + 5,10-Methylenetetrahydrofolate. Glycine + Tetrahydrofolate + NAD+ <=> 5,10-Methylenetetrahydrofolate + Ammonia + CO2 + NADH + H+ (R01221, EC 1.4.1.27). Catalysed by glycine cleavage system P protein (glycine dehydrogenase): gldc; dihydrolipoyl dehydrogenase: dldh; glycine cleavage system T protein (aminomethyltransferase): amt; glycine cleavage system H protein: gcshb (117726560), gcsha (117732238).

Serine biosynthesis, glycerate-3P => serine (module M00020, complete in this genome):
1. 3-Phospho-D-glycerate => 3-Phosphonooxypyruvate. 3-Phospho-D-glycerate + NAD+ <=> 3-Phosphonooxypyruvate + NADH + H+ (R01513, EC 1.1.1.95). Catalysed by D-3-phosphoglycerate dehydrogenase / 2-oxoglutarate reductase: phgdh (117750854).
2. 3-Phosphonooxypyruvate => O-Phospho-L-serine. O-Phospho-L-serine + 2-Oxoglutarate <=> 3-Phosphonooxypyruvate + L-Glutamate (R04173, EC 2.6.1.52). Catalysed by phosphoserine aminotransferase: psat1 (117736858).
3. O-Phospho-L-serine => L-Serine. O-Phospho-L-serine + H2O <=> L-Serine + Orthophosphate (R00582, EC 3.1.3.3). Catalysed by phosphoserine phosphatase: psph (117741672).

Propanoyl-CoA metabolism, propanoyl-CoA => succinyl-CoA (module M00741, complete in this genome):
1. Propanoyl-CoA => (S)-Methylmalonyl-CoA. ATP + Propanoyl-CoA + HCO3- <=> ADP + Orthophosphate + (S)-Methylmalonyl-CoA (R01859, EC 6.4.1.3). Catalysed by propionyl-CoA carboxylase alpha subunit: pcca (117743672); propionyl-CoA carboxylase beta subunit: pccb (117751111).
2. (S)-Methylmalonyl-CoA => (R)-Methylmalonyl-CoA. (R)-Methylmalonyl-CoA <=> (S)-Methylmalonyl-CoA (R02765, EC 5.1.99.1). Catalysed by methylmalonyl-CoA/ethylmalonyl-CoA epimerase: mcee (117727408).
3. (R)-Methylmalonyl-CoA <=> Succinyl-CoA (R00833, EC 5.4.99.2). Catalysed by methylmalonyl-CoA mutase: mut (117727563).

Reductive pentose phosphate cycle (Calvin cycle) (module M00165, partly present):
1. CO2 + D-Ribulose 1,5-bisphosphate => 3-Phospho-D-glycerate. Reaction R00024. No gene is listed for this step.
2. 3-Phospho-D-glycerate <=> 3-Phospho-D-glyceroyl phosphate. Reaction R01512 (pgk1), as in step 7 of module M00001.
3. 3-Phospho-D-glyceroyl phosphate <=> D-Glyceraldehyde 3-phosphate. Reaction R01061 (117738814, gapdh), as in step 6 of module M00001.
4. D-Glyceraldehyde 3-phosphate <=> Glycerone phosphate. Reaction R01015 (tpi1a, tpi1b), as in step 5 of module M00001.
5. D-Glyceraldehyde 3-phosphate + Glycerone phosphate <=> D-Fructose 1,6-bisphosphate. Reaction R01068 (117734716, aldob, aldoca, aldocb, aldoab), as in step 4 of module M00001.
6. D-Fructose 1,6-bisphosphate => D-Fructose 6-phosphate. D-Fructose 1,6-bisphosphate + H2O <=> D-Fructose 6-phosphate + Orthophosphate (R00762, EC 3.1.3.11). Catalysed by fructose-1,6-bisphosphatase I: 117735801, fbp2 (117735802), 117740493.
7. D-Fructose 6-phosphate + D-Glyceraldehyde 3-phosphate <=> D-Erythrose 4-phosphate + D-Xylulose 5-phosphate. Reaction R01067 (117730855), as in step 8 of module M00004.
8. D-Erythrose 4-phosphate + Glycerone phosphate => Sedoheptulose 1,7-bisphosphate. Sedoheptulose 1,7-bisphosphate <=> Glycerone phosphate + D-Erythrose 4-phosphate (R01829, EC 4.1.2.13). Catalysed by fructose-bisphosphate aldolase, class I: 117734716, aldob, aldoca, aldocb, aldoab.
9. From the product of step 7: D-Erythrose 4-phosphate + D-Fructose 6-phosphate <=> Sedoheptulose 7-phosphate + D-Glyceraldehyde 3-phosphate. Reaction R08575 (taldo1), as in step 7 of module M00004.
10. From the product of step 8: Sedoheptulose 1,7-bisphosphate => Sedoheptulose 7-phosphate. Reaction R01845. No gene is listed for this step.
11. Sedoheptulose 7-phosphate + D-Glyceraldehyde 3-phosphate <=> D-Ribose 5-phosphate + D-Xylulose 5-phosphate. Reaction R01641 (117730855), as in step 6 of module M00004.
12. D-Ribose 5-phosphate <=> D-Ribulose 5-phosphate. Reaction R01056 (rpia), as in step 5 of module M00004.
13. From the product of step 11: D-Xylulose 5-phosphate <=> D-Ribulose 5-phosphate. Reaction R01529 (rpe), as in step 4 of module M00004.
14. D-Ribulose 5-phosphate => D-Ribulose 1,5-bisphosphate. Reaction R01523. No gene is listed for this step.

Citrate cycle (TCA cycle, Krebs cycle) (module M00009, partly present):
1. Acetyl-CoA + Oxaloacetate <=> Citrate. Reaction R00351 (cs), as in step 1 of module M00010.
2. Citrate => Isocitrate. Reaction R01325 (117734763, aco1, aco2), as in step 2 of module M00010. Then: Reaction R01900 (117734763, aco1, aco2), as in step 2 of module M00010. Alternatively: Reaction R01324 (117734763, aco1, aco2), as in step 2 of module M00010.
3. Isocitrate => 2-Oxoglutarate. Reaction R01899 (idh2, 117748624, idh1), as in step 3 of module M00010. Then: Reaction R00268 (idh2, 117748624, idh1), as in step 3 of module M00010. Alternatively: Reaction R00267 (idh2, 117748624, idh1), as in step 3 of module M00010. Alternatively: Reaction R00709 (117728048, idh3b, idh3a, 117733215, idh3g), as in step 3 of module M00010.
4. 2-Oxoglutarate + Enzyme N6-(lipoyl)lysine => [Dihydrolipoyllysine-residue succinyltransferase] S-succinyldihydrolipoyllysine. 2-Oxoglutarate + Thiamin diphosphate <=> 3-Carboxy-1-hydroxypropyl-ThPP + CO2 (R00621, EC 1.2.4.2). Catalysed by 2-oxoglutarate dehydrogenase E1 component: ogdha (117736019), ogdhb (117740706), ogdhl (117743934). Then: 3-Carboxy-1-hydroxypropyl-ThPP + Enzyme N6-(lipoyl)lysine <=> [Dihydrolipoyllysine-residue succinyltransferase] S-succinyldihydrolipoyllysine + Thiamin diphosphate (R03316, EC 1.2.4.2). Catalysed by 2-oxoglutarate dehydrogenase E1 component: ogdha, ogdhb, ogdhl. Alternatively: 2-Oxoglutarate + Enzyme N6-(lipoyl)lysine <=> [Dihydrolipoyllysine-residue succinyltransferase] S-succinyldihydrolipoyllysine + CO2 (R01700, EC 1.2.4.2). Catalysed by 2-oxoglutarate dehydrogenase E1 component: ogdha, ogdhb, ogdhl.
5. [Dihydrolipoyllysine-residue succinyltransferase] S-succinyldihydrolipoyllysine => Succinyl-CoA + Enzyme N6-(dihydrolipoyl)lysine. Succinyl-CoA + Enzyme N6-(dihydrolipoyl)lysine <=> CoA + [Dihydrolipoyllysine-residue succinyltransferase] S-succinyldihydrolipoyllysine (R02570, EC 2.3.1.61). Catalysed by 2-oxoglutarate dehydrogenase E2 component (dihydrolipoamide succinyltransferase): 117727542, dlst (117751484).
6. Enzyme N6-(dihydrolipoyl)lysine => Enzyme N6-(lipoyl)lysine. Enzyme N6-(dihydrolipoyl)lysine + NAD+ <=> Enzyme N6-(lipoyl)lysine + NADH + H+ (R07618, EC 1.8.1.4). Catalysed by dihydrolipoyl dehydrogenase: dldh.
7. Succinyl-CoA <=> Succinate. GTP + Succinate + CoA <=> GDP + Orthophosphate + Succinyl-CoA (R00432, EC 6.2.1.4). Catalysed by succinyl-CoA synthetase alpha subunit: suclg1 (117731789); succinyl-CoA synthetase beta subunit: suclg2 (117730845), sucla2 (117750285). Alternatively: ITP + Succinate + CoA <=> IDP + Orthophosphate + Succinyl-CoA (R00727, EC 6.2.1.4). Catalysed by succinyl-CoA synthetase alpha subunit: suclg1; succinyl-CoA synthetase beta subunit: suclg2, sucla2.
8. Succinate <=> Fumarate. Quinone + Succinate <=> Hydroquinone + Fumarate (R02164, EC 1.3.5.1). Catalysed by succinate dehydrogenase (ubiquinone) flavoprotein subunit: sdha (117728331); succinate dehydrogenase (ubiquinone) iron-sulfur subunit: sdhb (117730670), 117734176; succinate dehydrogenase (ubiquinone) membrane anchor subunit: sdhdb (117741191).
9. Fumarate <=> (S)-Malate. (S)-Malate <=> Fumarate + H2O (R01082, EC 4.2.1.2). Catalysed by fumarate hydratase, class II: fh (117729626).
10. (S)-Malate <=> Oxaloacetate. (S)-Malate + NAD+ <=> Oxaloacetate + NADH + H+ (R00342, EC 1.1.1.37). Catalysed by malate dehydrogenase: 117733038, mdh1ab (117743783); malate dehydrogenase: mdh2 (117745085).

Photorespiration (module M00532, partly present):
1. D-Ribulose 1,5-bisphosphate => 2-Phosphoglycolate + 3-Phospho-D-glycerate. Reaction R03140. No gene is listed for this step.
2. 2-Phosphoglycolate => Glycolate. 2-Phosphoglycolate + H2O <=> Glycolate + Orthophosphate (R01334, EC 3.1.3.18). Catalysed by phosphoglycolate phosphatase: pgp (117749202).
3. Glycolate + Oxygen <=> Glyoxylate + Hydrogen peroxide (R00475, EC 1.1.3.15). Catalysed by (S)-2-hydroxy-acid oxidase: hao1 (117735219), hao2 (117750086).
4. Hydrogen peroxide => Oxygen. 2 Hydrogen peroxide <=> Oxygen + 2 H2O (R00009, EC 1.11.1.6). Catalysed by catalase: cat (117732734).
5. From the product of step 3: Glyoxylate + L-Glutamate => 2-Oxoglutarate + Glycine. Glycine + 2-Oxoglutarate <=> Glyoxylate + L-Glutamate (R00372, EC 2.6.1.44). Catalysed by alanine-glyoxylate transaminase / (R)-3-amino-2-methylpropionate-pyruvate transaminase: agxt2 (117740433); alanine-glyoxylate transaminase / serine-glyoxylate transaminase / serine-pyruvate transaminase: agxta (117729830), agxtb (117746912).
Alternative to step 5: Glyoxylate => Glycine. L-Alanine + Glyoxylate <=> Pyruvate + Glycine (R00369, EC 2.6.1.44). Catalysed by alanine-glyoxylate transaminase / (R)-3-amino-2-methylpropionate-pyruvate transaminase: agxt2; alanine-glyoxylate transaminase / serine-glyoxylate transaminase / serine-pyruvate transaminase: agxta, agxtb.
6. Glycine => L-Serine. 5,10-Methylenetetrahydrofolate + Glycine + H2O <=> Tetrahydrofolate + L-Serine (R00945, EC 2.1.2.1). Catalysed by glycine hydroxymethyltransferase: shmt2 (117730615), 117733571, shmt1 (117735560).
7. L-Serine + Glyoxylate <=> Hydroxypyruvate + Glycine (R00588, EC 2.6.1.45). Catalysed by alanine-glyoxylate transaminase / serine-glyoxylate transaminase / serine-pyruvate transaminase: agxta, agxtb.
8. Hydroxypyruvate => D-Glycerate. Reaction R01388 or R01392. No gene is listed for this step.
9. D-Glycerate => 3-Phospho-D-glycerate. Reaction R01514. No gene is listed for this step.
10. From the product of step 7: Glycine => Ammonia. Reaction R01221 (gldc, dldh, amt, gcshb, gcsha), as in step 4 of module M00621.

Malonate semialdehyde pathway, propanoyl-CoA => acetyl-CoA (module M00013, partly present):
1. Propanoyl-CoA => Propenoyl-CoA. Electron-transferring flavoprotein + Propanoyl-CoA <=> Reduced electron-transferring flavoprotein + Propenoyl-CoA (R04432, EC 1.3.8.1). Catalysed by butyryl-CoA dehydrogenase: acads (117740888). Alternatively: Propanoyl-CoA + Oxygen <=> Propenoyl-CoA + Hydrogen peroxide (R12356, EC 1.3.3.6). Catalysed by acyl-CoA oxidase: acox1 (117746878), acox3 (117747950).
2. Propenoyl-CoA => 3-Hydroxypropionyl-CoA. 3-Hydroxypropionyl-CoA <=> Propenoyl-CoA + H2O (R03045, EC 4.2.1.17). Catalysed by enoyl-CoA hydratase: echs1 (117744474).
3. 3-Hydroxypropionyl-CoA => 3-Hydroxypropanoate. 3-Hydroxypropanoate + CoA <=> 3-Hydroxypropionyl-CoA + H2O (R03158, EC 3.1.2.4). Catalysed by 3-hydroxyisobutyryl-CoA hydrolase: hibch (117750488).
4. 3-Hydroxypropanoate => 3-Oxopropanoate. Reaction R01608. No gene is listed for this step.
5. 3-Oxopropanoate => Acetyl-CoA. Reaction R00705 or R00706. No gene is listed for this step.

C4-dicarboxylic acid cycle, NAD - malic enzyme type (module M00171, partly present):
1. Phosphoenolpyruvate => Oxaloacetate. Reaction R00345. No gene is listed for this step.
2. Oxaloacetate <=> L-Aspartate. L-Aspartate + 2-Oxoglutarate <=> Oxaloacetate + L-Glutamate (R00355, EC 2.6.1.1). Catalysed by aspartate aminotransferase, cytoplasmic: 117732973, got1l1 (117735913), got1 (117744435); aspartate aminotransferase, mitochondrial: 117726624.
3. L-Aspartate <=> Oxaloacetate. Reaction R00355 (117732973, got1l1, got1, 117726624), as in step 2 of module M00171.
4. Oxaloacetate <=> (S)-Malate. Reaction R00342 (117733038, mdh1ab, mdh2), as in step 10 of module M00009.
5. (S)-Malate <=> Pyruvate. (S)-Malate + NAD+ <=> Pyruvate + CO2 + NADH + H+ (R00214, EC 1.1.1.38). Catalysed by malate dehydrogenase (oxaloacetate-decarboxylating): me2 (117736453).
6. Pyruvate <=> L-Alanine. L-Alanine + 2-Oxoglutarate <=> Pyruvate + L-Glutamate (R00258, EC 2.6.1.2). Catalysed by alanine transaminase: gpt2 (117728744), 117729563, gpt2l (117746005), 117746874, si:ch211-217a12.1 (117749958).
7. L-Alanine <=> Pyruvate. Reaction R00258 (gpt2, 117729563, gpt2l, 117746874, si:ch211-217a12.1), as in step 6 of module M00171.
8. Pyruvate => Phosphoenolpyruvate. Reaction R00206. No gene is listed for this step.

Further reactions:
Crotonoyl-CoA <=> (S)-3-Hydroxybutanoyl-CoA. (S)-3-Hydroxybutanoyl-CoA <=> Crotonoyl-CoA + H2O (R03026, EC 4.2.1.17). Catalysed by enoyl-CoA hydratase: echs1.
Acetoacetyl-CoA <=> Acetyl-CoA. 2 Acetyl-CoA <=> CoA + Acetoacetyl-CoA (R00238, EC 2.3.1.9). Catalysed by acetyl-CoA C-acetyltransferase: acat2 (117727256), acat1 (117742326).
(2S)-Ethylmalonyl-CoA <=> (2R)-Ethylmalonyl-CoA (R09979, EC 5.1.99.1). Catalysed by methylmalonyl-CoA/ethylmalonyl-CoA epimerase: mcee.
Pyruvate => Oxaloacetate. ATP + Pyruvate + HCO3- <=> ADP + Orthophosphate + Oxaloacetate (R00344, EC 6.4.1.1). Catalysed by pyruvate carboxylase: pcxb (117747648).
D-Glycerate => 2-Phospho-D-glycerate. D-Glycerate + ATP <=> 2-Phospho-D-glycerate + ADP (R08572, EC 2.7.1.165). Catalysed by glycerate 2-kinase: glyctk (117731523).
Acetate => Acetyl-CoA. ATP + Acetate + CoA <=> AMP + Diphosphate + Acetyl-CoA (R00235, EC 6.2.1.1). Catalysed by acetyl-CoA synthetase: 117727381, acss2 (117733309), acss1 (117744256), acss2l (117746148).
Glycerone => Glycerone phosphate. ATP + Glycerone <=> ADP + Glycerone phosphate (R01011, EC 2.7.1.29). Catalysed by triose/dihydroxyacetone kinase / FAD-AMP lyase (cyclizing): tkfc (117748108).
(S)-Malate <=> Pyruvate + CO2. (S)-Malate + NADP+ <=> Pyruvate + CO2 + NADPH + H+ (R00216, EC 1.1.1.40). Catalysed by malate dehydrogenase (oxaloacetate-decarboxylating)(NADP+): me1 (117728081), me3 (117750402).
D-Ribose 5-phosphate <=> 5-Phospho-alpha-D-ribose 1-diphosphate. ATP + D-Ribose 5-phosphate <=> AMP + 5-Phospho-alpha-D-ribose 1-diphosphate (R01049, EC 2.7.6.1). Catalysed by ribose-phosphate pyrophosphokinase: prps1b (117737155), 117742796.
2-Oxoglutarate <=> L-Glutamate. L-Glutamate + NADP+ + H2O <=> 2-Oxoglutarate + Ammonia + NADPH + H+ (R00248, EC 1.4.1.3). Catalysed by glutamate dehydrogenase (NAD(P)+): 117743710, glud1b (117748559).
Pyruvate => Acetyl-CoA. Pyruvate + CoA + NAD+ <=> Acetyl-CoA + CO2 + NADH + H+ (R00209, EC 1.2.1.104). Catalysed by pyruvate dehydrogenase E1 component subunit alpha: pdha1a (117742804), pdha1b (117749751); pyruvate dehydrogenase E1 component subunit beta: pdhb (117731373); dihydrolipoyl dehydrogenase: dldh; pyruvate dehydrogenase E2 component (dihydrolipoyllysine-residue acetyltransferase): dlat (117742936).
Butanoyl-CoA => Crotonoyl-CoA. Butanoyl-CoA + FAD <=> FADH2 + Crotonoyl-CoA (R01175, EC 1.3.3.6, 1.3.8.1). Catalysed by acyl-CoA oxidase: acox1, acox3; butyryl-CoA dehydrogenase: acads.
2-Oxoglutarate => Succinyl-CoA. 2-Oxoglutarate + CoA + NAD+ <=> Succinyl-CoA + CO2 + NADH + H+ (R08549, EC 1.2.1.105). Catalysed by 2-oxoglutarate dehydrogenase E1 component: ogdha, ogdhb, ogdhl; dihydrolipoyl dehydrogenase: dldh; 2-oxoglutarate dehydrogenase E2 component (dihydrolipoamide succinyltransferase): 117727542, dlst.
alpha-D-Glucose 6-phosphate <=> beta-D-Fructose 6-phosphate (R02740, EC 5.3.1.9). Catalysed by glucose-6-phosphate isomerase: gpib, gpia.
L-Serine => Ammonia + Pyruvate. L-Serine <=> Pyruvate + Ammonia (R00220, EC 4.3.1.17, 4.3.1.19). Catalysed by threonine dehydratase: 117744321; L-serine/L-threonine ammonia-lyase: 117736599, sdsl (117751728).
Ammonia => Carbamoyl phosphate. 2 ATP + Ammonia + CO2 + H2O <=> 2 ADP + Orthophosphate + Carbamoyl phosphate (R00149, EC 6.3.4.16). Catalysed by carbamoyl-phosphate synthase (ammonia): cps1 (117750160).
D-Gluconic acid => 6-Phospho-D-gluconate. ATP + D-Gluconic acid <=> ADP + 6-Phospho-D-gluconate (R01737, EC 2.7.1.12). Catalysed by gluconokinase: 117736837.
Formaldehyde => Formate. S-Formylglutathione + H2O <=> Formate + Glutathione (R00527, EC 3.1.2.12). Catalysed by S-formylglutathione hydrolase: esd (117750779).
Formaldehyde => Formate. S-(Hydroxymethyl)glutathione + NAD+ <=> S-Formylglutathione + NADH + H+ (R06983, EC 1.1.1.284). Catalysed by S-(hydroxymethyl)glutathione dehydrogenase / alcohol dehydrogenase: 117737430, 117737762, 117751380, 117751381, 117751422, 117751423, 117751565.
D-Glucono-1,5-lactone => D-Gluconic acid. D-Glucono-1,5-lactone + H2O <=> D-Gluconic acid (R01519, EC 3.1.1.17). Catalysed by gluconolactonase: rgn (117746318).

Modules complete in this genome:
Serine biosynthesis, glycerate-3P => serine (M00020)
Citrate cycle, first carbon oxidation, oxaloacetate => 2-oxoglutarate (M00010)
Glycolysis, core module involving three-carbon compounds (M00002)
Pentose phosphate pathway (Pentose phosphate cycle) (M00004)
PRPP biosynthesis, ribose-5P => PRPP (M00005)
Pentose phosphate pathway, oxidative phase, glucose-6P => ribulose-5P (M00006)
Glycolysis (Embden-Meyerhof pathway), glucose => pyruvate (M00001)
Pentose phosphate pathway, non-oxidative phase, fructose-6P => ribose-5P (M00007)
Propanoyl-CoA metabolism, propanoyl-CoA => succinyl-CoA (M00741)
Glycine cleavage system (M00621)
Pyruvate oxidation, pyruvate => acetyl-CoA (M00307)
